SRR9219851.asm1 (Gibbons-Lab/2021_microbiome_course_data): Citric Acid Cycle
Organism: an organism or community that the file does not name
19 reactions and 41 genes.
The model file names no subsystems; reactions are grouped by the subsystem or pathway that their identifiers have in BiGG, VMH, KEGG or MetaCyc, so a group may be only a fragment of its pathway.

reaction | equation | compartment | EC | gene rule | PMID
AKGDb: Oxoglutarate dehydrogenase (dihydrolipoamide S-succinyltransferase) | CoA + S Succinyldihydrolipoamide => Dihydrolipoamide + Succinyl-CoA | cytosol | 2.3.1.61 | k141_169_8 | -
SUCOAS: Succinyl-CoA synthetase (ADP-forming) | ATP + CoA + Succinate <=> ADP + Phosphate + Succinyl-CoA | cytosol | 6.2.1.5 | k141_132_4 or k141_169_10 or (k141_169_10 and k141_169_9) | -
FRD | FADH2 + Fumarate => FAD + Succinate | cytosol | 1.3.5.1 | (k141_169_5 and k141_169_6) or (k141_108_10 and k141_108_12 and k141_108_9) | -
FRD3: Fumarate reductase | 2-Demethylmenaquinol 8 + Fumarate => 2-Demethylmenaquinone 8 + Succinate | cytosol | 1.3.99.1 | k141_169_5 or (k141_169_5 and k141_169_6) or (k141_108_10 and k141_108_11 and k141_108_12 and k141_108_9) or (k141_169_3 and k141_169_4 and k141_169_5 and k141_169_6) | -
FUM: Fumarase | Fumarate + H2O <=> L-Malate | cytosol | 4.2.1.2 | k141_108_26 or k141_108_43 or k141_168_1 or k141_41_17 or k141_41_18 or k141_98_1 or (k141_108_43 and k141_41_18) | -
MDH: Malate dehydrogenase | L-Malate + NAD+ <=> H+ + NADH + Oxaloacetate | cytosol | 1.1.1.299, 1.1.1.37 | k141_339_38 or k141_57_10 | -
CS: Citrate synthase | Acetyl-CoA + H2O + Oxaloacetate => Citrate + CoA + H+ | cytosol | 2.3.3.1, 2.3.3.16, 2.3.3.3 | k141_169_1 | -
ACONT: Aconitate hydratase | Citrate <=> Isocitrate | cytosol | 4.2.1.3 | k141_287_22 or k141_317_19 or k141_336_38 or k141_336_39 | -
ACONTb: Aconitase (half-reaction B, Isocitrate hydro-lyase) | Cis-Aconitate + H2O <=> Isocitrate | cytosol | 4.2.1.3 | k141_175_64 or k141_287_22 or k141_317_19 or k141_336_39 | -
ICDHyr: Isocitrate dehydrogenase (NADP) | Isocitrate + NADP+ <=> 2-Oxoglutarate + CO2 + NADPH | cytosol | 1.1.1.42 | k141_101_65 | -
AKGDH: 2-Oxogluterate dehydrogenase | 2-Oxoglutarate + CoA + NAD+ => CO2 + NADH + Succinyl-CoA | cytosol | 1.2.1.52, 1.2.4.2, 1.8.1.4, 2.3.1.61 | (k141_169_7 and k141_169_8) or (k141_25_6 and k141_317_21) or (k141_169_7 and k141_169_8 and k141_203_3) or (k141_169_7 and k141_169_8 and k141_317_21) | -
KGD2: MNXR84838 | 2-Oxoglutarate + CoA + 2 Oxidized ferredoxin => CO2 + 2 Reduced ferredoxin + H+ + Succinyl-CoA | cytosol | - | k141_169_7 | -
OXGDC: 2 oxoglutarate decarboxylase | 2-Oxoglutarate + H+ => CO2 + Succinic semialdehyde | cytosol | 4.1.1.71 | k141_169_7 or k141_221_2 or k141_67_3 | -
ACONTa: Aconitase (half-reaction A, Citrate hydro-lyase) | Citrate <=> Cis-Aconitate + H2O | cytosol | 4.2.1.3 | k141_175_64 or k141_287_22 or k141_317_19 or k141_336_39 | -
CITL: Citrate lyase | Citrate => Acetate + Oxaloacetate | cytosol | 4.1.3.6 | (k141_190_13 and k141_190_14) or (k141_190_12 and k141_190_13 and k141_190_14) or (k141_190_12 and k141_190_13 and k141_190_14 and k141_190_15) | -
MDH2: Malate dehydrogenase (ubiquinone 8 as acceptor) | L-Malate + Ubiquinone-8 => Oxaloacetate + Ubiquinol-8 | cytosol | - | k141_197_20 | -
MDH3: Malate dehydrogenase (menaquinone 8 as acceptor) | L-Malate + Menaquinone 8 => Menaquinol 8 + Oxaloacetate | cytosol | - | k141_197_20 | -
FRD2: Fumarate reductase | Fumarate + Menaquinol 8 => Menaquinone 8 + Succinate | cytosol | - | k141_169_5 or (k141_169_5 and k141_169_6) or (k141_108_10 and k141_108_11 and k141_108_12 and k141_108_9) or (k141_169_3 and k141_169_4 and k141_169_5 and k141_169_6) | -
SUCD1: Succinate dehydrogenase | FADH2 + Fumarate => FAD + Succinate | cytosol | 1.3.5.1 | k141_14_4 or k141_192_34 or k141_341_24 or (k141_169_5 and k141_169_6) or (k141_108_10 and k141_108_12 and k141_108_9) or (k141_169_3 and k141_169_4 and k141_169_5 and k141_169_6) | -

Genes: k141_287_22, k141_317_19, k141_336_38, k141_336_39, k141_175_64, k141_169_7, k141_169_8, k141_25_6, k141_317_21, k141_203_3, k141_190_13, k141_190_14, k141_190_12, k141_190_15, k141_169_1, k141_169_5, k141_169_6, k141_108_10, k141_108_12, k141_108_9, k141_108_11, k141_169_3, k141_169_4, k141_108_26, k141_108_43, k141_168_1, k141_41_17, k141_41_18, k141_98_1, k141_101_65, k141_339_38, k141_57_10, k141_197_20, k141_221_2, k141_67_3, k141_14_4, k141_192_34, k141_341_24, k141_132_4, k141_169_10, k141_169_9